AGORA2 Blautia nov ERR2230136, a genome-scale metabolic model of Blautia nov ERR2230136: subsystems with one or two reactions

Methane metabolism
- D-arabino-6-Phospho-hex-3-ulose <-> D-Fructose 6-phosphate in the cytosol. 6-phospho-3-hexuloisomerase (EC 5.3.1.27), encoded by ERR2230136.contigs.RAST.CDS.3520 or ERR2230136.contigs.RAST.CDS.3511 or ERR2230136.contigs.RAST.CDS.3518.

Butanoate metabolism
- Acetoacetyl-CoA + Acetate <-> Acetoacetate + Acetyl-CoA in the cytosol. Acetyl-CoA:acetoacetyl-CoA transferase, reversible (EC 2.8.3.8), encoded by unknown gene and ERR2230136.contigs.RAST.CDS.1735.
- Acetate + Butanoyl-CoA <-> Acetyl-CoA + Butyrate in the cytosol. Acetyl-CoA:butyrate-CoA transferase, reversible (EC 2.8.3.8), encoded by unknown gene and ERR2230136.contigs.RAST.CDS.1735.

Fatty acid oxidation
- acyl carrier protein + Acetyl-CoA <-> Acetyl-ACP + Coenzyme A in the cytosol. Acetyl Coenzyme A Acp Transacylase (EC 2.3.1.38), encoded by ERR2230136.contigs.RAST.CDS.2745 and ERR2230136.contigs.RAST.CDS.2750.
- acyl carrier protein + Malonyl-CoA <-> Coenzyme A + Malonyl-[acyl-carrier protein] in the cytosol. Malonyl Coenzyme A-Acp Transacylase (EC 2.3.1.85), encoded by ERR2230136.contigs.RAST.CDS.2747.

Glutathione metabolism
- L-cysteinylglycine + Water -> L-cysteine + Glycine in the cytosol. Alanyl Aminopeptidase (Cys-Gly) (EC 3.4.11.1, 3.4.11.2, 3.4.11.23, 3.4.13.-, 3.4.13.18), encoded by ERR2230136.contigs.RAST.CDS.1654 or ERR2230136.contigs.RAST.CDS.2910 or (ERR2230136.contigs.RAST.CDS.2148 or ERR2230136.contigs.RAST.CDS.2597).
- L-cysteinylglycine + L-glutamate -> Reduced glutathione + Water in the cytosol. Gamma-glutamyltransferase (EC 2.3.2.2), no gene assigned.

Biotin metabolism
- Holocarboxylase (biotin covalent bound to Lys residue of apoC) + ATP + Bicarbonate -> ADP + Carboxybiotin-carboxyl-carrier protein + proton + hydrogenphosphate in the cytosol. biotin-carboxyl-carrier-protein:carbon-dioxide ligase (ADP-forming), encoded by (ERR2230136.contigs.RAST.CDS.746 or ERR2230136.contigs.RAST.CDS.1305) and ERR2230136.contigs.RAST.CDS.2742 and unknown gene and ERR2230136.contigs.RAST.CDS.2744.
- S-Adenosyl-L-methionine + Dethiobiotin + Sulfur -> Biotin + 5-Deoxyadenosine + proton + L-methionine in the cytosol. Biotin synthase (EC 2.8.1.6), encoded by ERR2230136.contigs.RAST.CDS.3578.

Benzoate degradation
- 2-Carboxy-2,5-dihydro-5-oxofuran-2-acetate + proton -> 5-Oxo-4,5-dihydrofuran-2-acetate + Carbon dioxide in the cytosol. 4-carboxymuconolactone decarboxylase (EC 4.1.1.44), encoded by ERR2230136.contigs.RAST.CDS.2600.

Nucleotide sugar metabolism
- dTTP + D-Glucose 1-phosphate + proton -> dTDP-glucose(2-) + Diphosphate in the cytosol. Glucose-1-Phosphate Thymidylyltransferase (EC 2.7.7.24), encoded by ERR2230136.contigs.RAST.CDS.3315.
- dTDP-glucose(2-) -> dTDP-4-dehydro-6-deoxy-alpha-D-glucose(2-) + Water in the cytosol. DTDPglucose 4, 6-Dehydratase (EC 4.2.1.46), encoded by ERR2230136.contigs.RAST.CDS.771 or ERR2230136.contigs.RAST.CDS.3317.

Lipopolysaccharide biosynthesis
- hydrogenphosphate + Sucrose <-> D-Fructose + D-Glucose 1-phosphate in the cytosol. Glucosyltransferase IV, reversible (EC 2.4.1.-), encoded by ERR2230136.contigs.RAST.CDS.2536 or ERR2230136.contigs.RAST.CDS.2994 or ERR2230136.contigs.RAST.CDS.2993.
- dTDP-4-dehydro-6-deoxy-L-mannose(2-) + proton + Nicotinamide adenine dinucleotide phosphate - reduced <-> dTDP-L-rhamnose + Nicotinamide adenine dinucleotide phosphate in the cytosol. dTDP-4-dehydrorhamnose reductase, reversible (EC 1.1.1.133), encoded by ERR2230136.contigs.RAST.CDS.3539 or ERR2230136.contigs.RAST.CDS.3308.

tRNA Charging
- L-Glutamyl-tRNA(Glu) + proton + Nicotinamide adenine dinucleotide phosphate - reduced -> L-Glutamate 1-semialdehyde + Nicotinamide adenine dinucleotide phosphate + tRNA (Glu) in the cytosol. glutamyl-tRNA reductase (EC 1.2.1.70), encoded by ERR2230136.contigs.RAST.CDS.2063.
- ATP + L-glutamate + tRNA (Glu) -> AMP + L-Glutamyl-tRNA(Glu) + Diphosphate in the cytosol. Glutamyl-tRNA synthetase (EC 6.1.1.17), encoded by ERR2230136.contigs.RAST.CDS.2497.

Tetrahydrobiopterin metabolism
- GTP + Water -> 7,8-dihydroneopterin 3-triphosphate(4-) + Formate + proton in the cytosol. GTP Cyclohydrolase I (EC 3.5.4.16), encoded by ERR2230136.contigs.RAST.CDS.3037.

Biosynthesis of siderophore group nonribosomal peptides
- Water + Isochorismate -> 2,3-Dihydro-2,3-dihydroxybenzoate + Pyruvate in the cytosol. isochorismatase (EC 3.3.2.1), encoded by ERR2230136.contigs.RAST.CDS.1574.

Squalene and cholesterol synthesis
- Isopentenyl diphosphate <-> Dimethylallyl diphosphate in the cytosol. Isopentenyl-Diphosphate D-Isomerase (EC 5.3.3.2), encoded by ERR2230136.contigs.RAST.CDS.1398.

Oxidative phosphorylation
- Water + Diphosphate -> proton + 2 hydrogenphosphate in the cytosol. Inorganic Diphosphatase (EC 3.6.1.1), encoded by ERR2230136.contigs.RAST.CDS.953.

Selenoamino acid metabolism
- ATP + Water + Selenide -> AMP + hydrogenphosphate + Selenophosphate in the cytosol. Selenophosphate Synthase (EC 2.7.9.3), encoded by ERR2230136.contigs.RAST.CDS.2122.

Naphthalene degradation
- Naphthyl-2-methyl-succinic acid + Succinyl-CoA <-> Naphthyl-2-methyl-succinyl-CoA + Succinate in the cytosol. Acetyl-CoA:acetoacetyl-CoA transferase, alpha subunit (EC 2.8.3.8) (EC 2.8.3.-), encoded by unknown gene and ERR2230136.contigs.RAST.CDS.1735.

ROS detoxification
- Hydrogen peroxide + Reduced thioredoxin -> 2 Water + Oxidized thioredoxin in the cytosol. hydrogen peroxide reductase (thioredoxin) (EC 1.11.1.7), encoded by ERR2230136.contigs.RAST.CDS.2165 or ERR2230136.contigs.RAST.CDS.2077 or ERR2230136.contigs.RAST.CDS.914 or ERR2230136.contigs.RAST.CDS.2169.